A KEGG organism pathway
Organism: Prunus persica (peach) (Eukaryotes > Plants > Eudicots > Rose family) (part 1 of 2)
Genes are placed on KEGG's reference pathway by orthology. The organism may not use every step.

[Reaction sequence 1]
1. L-Glutamate => L-Glutamyl-tRNA(Glu). tRNA(Glu) + L-Glutamate + ATP <=> L-Glutamyl-tRNA(Glu) + Diphosphate + AMP (R05578, EC 6.1.1.17). Catalysed by glutamyl-tRNA synthetase: 18768048, 18771958.
2. L-Glutamyl-tRNA(Glu) => (S)-4-Amino-5-oxopentanoate. L-Glutamyl-tRNA(Glu) + NADPH + H+ <=> (S)-4-Amino-5-oxopentanoate + tRNA(Glu) + NADP+ (R04109, EC 1.2.1.70). Catalysed by glutamyl-tRNA reductase: 18767570, 18793314.
3. (S)-4-Amino-5-oxopentanoate => 5-Aminolevulinate. 5-Aminolevulinate <=> (S)-4-Amino-5-oxopentanoate (R02272, EC 5.4.3.8). Catalysed by glutamate-1-semialdehyde 2,1-aminomutase: 18776608.
4. 5-Aminolevulinate => Porphobilinogen. 2 5-Aminolevulinate <=> Porphobilinogen + 2 H2O (R00036, EC 4.2.1.24). Catalysed by porphobilinogen synthase: 18793880.
5. Porphobilinogen => Hydroxymethylbilane. 4 Porphobilinogen + H2O <=> Hydroxymethylbilane + 4 Ammonia (R00084, EC 2.5.1.61). Catalysed by hydroxymethylbilane synthase: 18789494.
6. Hydroxymethylbilane => Uroporphyrinogen III. Hydroxymethylbilane <=> Uroporphyrinogen III + H2O (R03165, EC 4.2.1.75). Catalysed by uroporphyrinogen-III synthase: 18788790.
7. Uroporphyrinogen III => Coproporphyrinogen III. Uroporphyrinogen III <=> Coproporphyrinogen III + 4 CO2 (R03197, EC 4.1.1.37). Catalysed by uroporphyrinogen decarboxylase: 18781451, 18784779.
8. Coproporphyrinogen III => Protoporphyrinogen IX. Coproporphyrinogen III + Oxygen <=> Protoporphyrinogen IX + 2 CO2 + 2 H2O (R03220, EC 1.3.3.3). Catalysed by coproporphyrinogen III oxidase: 18782304.
9. Protoporphyrinogen IX => Protoporphyrin. Protoporphyrinogen IX + 3 Oxygen <=> Protoporphyrin + 3 Hydrogen peroxide (R03222, EC 1.3.3.4). Catalysed by protoporphyrinogen/coproporphyrinogen III oxidase: 18781707, 18788016.
10. Protoporphyrin => Heme. Protoporphyrin + Fe2+ <=> Heme + 2 H+ (R00310, EC 4.98.1.1). Catalysed by protoporphyrin/coproporphyrin ferrochelatase: 18775486, 18788392.

[Reaction sequence 2 (genes listed for only part of it)]
1. Chorismate <=> Isochorismate (R01717, EC 5.4.4.2). Catalysed by menaquinone-specific isochorismate synthase: 18776022; isochorismate synthase / 2-succinyl-5-enolpyruvyl-6-hydroxy-3-cyclohexene-1-carboxylate synthase / 2-succinyl-6-hydroxy-2,4-cyclohexadiene-1-carboxylate synthase / o-succinylbenzoate synthase: 18791507.
2. Isochorismate => 2-Succinyl-5-enolpyruvyl-6-hydroxy-3-cyclohexene-1-carboxylate. Isochorismate + 2-Oxoglutarate <=> 2-Succinyl-5-enolpyruvyl-6-hydroxy-3-cyclohexene-1-carboxylate + CO2 (R08165, EC 2.2.1.9). Catalysed by isochorismate synthase / 2-succinyl-5-enolpyruvyl-6-hydroxy-3-cyclohexene-1-carboxylate synthase / 2-succinyl-6-hydroxy-2,4-cyclohexadiene-1-carboxylate synthase / o-succinylbenzoate synthase: 18791507.
3. 2-Succinyl-5-enolpyruvyl-6-hydroxy-3-cyclohexene-1-carboxylate => (1R,6R)-6-Hydroxy-2-succinylcyclohexa-2,4-diene-1-carboxylate. 2-Succinyl-5-enolpyruvyl-6-hydroxy-3-cyclohexene-1-carboxylate <=> (1R,6R)-6-Hydroxy-2-succinylcyclohexa-2,4-diene-1-carboxylate + Pyruvate (R08166, EC 4.2.99.20). Catalysed by isochorismate synthase / 2-succinyl-5-enolpyruvyl-6-hydroxy-3-cyclohexene-1-carboxylate synthase / 2-succinyl-6-hydroxy-2,4-cyclohexadiene-1-carboxylate synthase / o-succinylbenzoate synthase: 18791507.
4. (1R,6R)-6-Hydroxy-2-succinylcyclohexa-2,4-diene-1-carboxylate => 2-Succinylbenzoate. 2-Succinylbenzoate + H2O <=> (1R,6R)-6-Hydroxy-2-succinylcyclohexa-2,4-diene-1-carboxylate (R04031, EC 4.2.1.113). Catalysed by isochorismate synthase / 2-succinyl-5-enolpyruvyl-6-hydroxy-3-cyclohexene-1-carboxylate synthase / 2-succinyl-6-hydroxy-2,4-cyclohexadiene-1-carboxylate synthase / o-succinylbenzoate synthase: 18791507.
5. 2-Succinylbenzoate => 2-Succinylbenzoyl-CoA. ATP + 2-Succinylbenzoate + CoA <=> AMP + Diphosphate + 2-Succinylbenzoyl-CoA (R04030, EC 6.2.1.26). Catalysed by o-succinylbenzoate---CoA ligase: 18779571.
6. 2-Succinylbenzoyl-CoA => 1,4-Dihydroxy-2-naphthoyl-CoA. 2-Succinylbenzoyl-CoA <=> 1,4-Dihydroxy-2-naphthoyl-CoA + H2O (R07263, EC 4.1.3.36). Catalysed by naphthoate synthase: 18793800.
7. 1,4-Dihydroxy-2-naphthoyl-CoA => 1,4-Dihydroxy-2-naphthoate. 1,4-Dihydroxy-2-naphthoyl-CoA + H2O <=> 1,4-Dihydroxy-2-naphthoate + CoA (R07262, EC 3.1.2.28). Catalysed by 1,4-dihydroxy-2-naphthoyl-CoA hydrolase: 18775817, 18775908.
8. 1,4-Dihydroxy-2-naphthoate => 2-Carboxy-1,4-naphthoquinone. Reaction R12254. No gene is listed for this step.
9. 2-Carboxy-1,4-naphthoquinone + Phytyl diphosphate => 2-Phytyl-1,4-naphthoquinone. Phytyl diphosphate + 2-Carboxy-1,4-naphthoquinone <=> 2-Phytyl-1,4-naphthoquinone + Diphosphate + CO2 (R12255, EC 2.5.1.130). Catalysed by 2-carboxy-1,4-naphthoquinone phytyltransferase: 18768593.
10. 2-Phytyl-1,4-naphthoquinone => Demethylphylloquinol. 2-Phytyl-1,4-naphthoquinone + NADPH + H+ <=> Demethylphylloquinol + NADP+ (R11061, EC 1.6.5.12). Catalysed by demethylphylloquinone reductase: 18777173.
11. Demethylphylloquinol => Phylloquinol. Demethylphylloquinol + S-Adenosyl-L-methionine <=> Phylloquinol + S-Adenosyl-L-homocysteine (R04994, EC 2.1.1.329). Catalysed by demethylphylloquinol methyltransferase: 18791522.

[Reaction sequence 3]
1. GTP => 2,5-Diamino-6-(5-phospho-D-ribosylamino)pyrimidin-4(3H)-one. GTP + 4 H2O <=> Formate + 2,5-Diamino-6-(5-phospho-D-ribosylamino)pyrimidin-4(3H)-one + 2 Orthophosphate (R00425, EC 3.5.4.25). Catalysed by 3,4-dihydroxy 2-butanone 4-phosphate synthase / GTP cyclohydrolase II: 18767804, 18772997, 18774437.
2. 2,5-Diamino-6-(5-phospho-D-ribosylamino)pyrimidin-4(3H)-one => 5-Amino-6-(5'-phosphoribosylamino)uracil. 2,5-Diamino-6-(5-phospho-D-ribosylamino)pyrimidin-4(3H)-one + H2O <=> 5-Amino-6-(5'-phosphoribosylamino)uracil + Ammonia (R03459, EC 3.5.4.26). Catalysed by diaminohydroxyphosphoribosylaminopyrimidine deaminase / 5-amino-6-(5-phosphoribosylamino)uracil reductase: 18774334, 18787251.
3. 5-Amino-6-(5'-phosphoribosylamino)uracil => 5-Amino-6-(5'-phospho-D-ribitylamino)uracil. 5-Amino-6-(5'-phospho-D-ribitylamino)uracil + NADP+ <=> 5-Amino-6-(5'-phosphoribosylamino)uracil + NADPH + H+ (R03458, EC 1.1.1.193). Catalysed by diaminohydroxyphosphoribosylaminopyrimidine deaminase / 5-amino-6-(5-phosphoribosylamino)uracil reductase: 18774334, 18787251.
4. 5-Amino-6-(5'-phospho-D-ribitylamino)uracil => 5-Amino-6-(1-D-ribitylamino)uracil. 5-Amino-6-(5'-phospho-D-ribitylamino)uracil + H2O <=> 5-Amino-6-(1-D-ribitylamino)uracil + Orthophosphate (R07280, EC 3.1.3.104). Catalysed by FMN hydrolase / 5-amino-6-(5-phospho-D-ribitylamino)uracil phosphatase: 18772923; 5-amino-6-(5-phospho-D-ribitylamino)uracil phosphatase: 18776726.
5. New starting compound: D-Ribulose 5-phosphate => L-3,4-Dihydroxybutan-2-one 4-phosphate. D-Ribulose 5-phosphate <=> L-3,4-Dihydroxybutan-2-one 4-phosphate + Formate (R07281, EC 4.1.99.12). Catalysed by 3,4-dihydroxy 2-butanone 4-phosphate synthase / GTP cyclohydrolase II: 18767804, 18772997, 18774437.
6. 5-Amino-6-(1-D-ribitylamino)uracil + L-3,4-Dihydroxybutan-2-one 4-phosphate => 6,7-Dimethyl-8-(D-ribityl)lumazine. 5-Amino-6-(1-D-ribitylamino)uracil + L-3,4-Dihydroxybutan-2-one 4-phosphate <=> 6,7-Dimethyl-8-(D-ribityl)lumazine + 2 H2O + Orthophosphate (R04457, EC 2.5.1.78). Catalysed by 6,7-dimethyl-8-ribityllumazine synthase: 18769523.
7. 6,7-Dimethyl-8-(D-ribityl)lumazine => Riboflavin. 2 6,7-Dimethyl-8-(D-ribityl)lumazine <=> Riboflavin + 5-Amino-6-(1-D-ribitylamino)uracil (R00066, EC 2.5.1.9). Catalysed by riboflavin synthase: 18766049.
8. Riboflavin => FMN. ATP + Riboflavin <=> ADP + FMN (R00549, EC 2.7.1.26). Catalysed by riboflavin kinase / FMN hydrolase: 18768426, 18772477, 18778952.
9. FMN => FAD. ATP + FMN <=> Diphosphate + FAD (R00161, EC 2.7.7.2). Catalysed by FAD synthetase: 18791824.

[Reaction sequence 4]
1. D-Fructose 6-phosphate => D-Mannose 6-phosphate. D-Mannose 6-phosphate <=> D-Fructose 6-phosphate (R00772, EC 5.3.1.8). Catalysed by mannose-6-phosphate isomerase: 18783561, 18792047.
2. D-Mannose 6-phosphate <=> D-Mannose 1-phosphate (R01818, EC 5.4.2.8). Catalysed by phosphomannomutase: 18787652.
3. D-Mannose 1-phosphate => GDP-mannose. GTP + D-Mannose 1-phosphate <=> Diphosphate + GDP-mannose (R00885, EC 2.7.7.13). Catalysed by mannose-1-phosphate guanylyltransferase: 18776755, 18784327, 18787086.
4. GDP-mannose <=> GDP-L-galactose (R00889, EC 5.1.3.18). Catalysed by GDP-D-mannose 3', 5'-epimerase: 18772650, 18792175.
5. GDP-L-galactose => beta-L-Galactose 1-phosphate. GDP-L-galactose + D-Mannose 1-phosphate <=> beta-L-Galactose 1-phosphate + GDP-mannose (R07678, EC 2.7.7.69). Catalysed by GDP-L-galactose phosphorylase: 18778931, 18781345.
6. beta-L-Galactose 1-phosphate => L-Galactose. beta-L-Galactose 1-phosphate + H2O <=> L-Galactose + Orthophosphate (R07674, EC 3.1.3.93). Catalysed by inositol-phosphate phosphatase / L-galactose 1-phosphate phosphatase: 18779066.
7. L-Galactose => L-Galactono-1,4-lactone. L-Galactose + NAD+ <=> L-Galactono-1,4-lactone + NADH + H+ (R07675, EC 1.1.1.316). Catalysed by L-galactose dehydrogenase: 18766583.
8. L-Galactono-1,4-lactone => Ascorbate. L-Galactono-1,4-lactone + 2 Ferricytochrome c <=> Ascorbate + 2 Ferrocytochrome c + 2 H+ (R00640, EC 1.3.2.3). Catalysed by L-galactono-1,4-lactone dehydrogenase: 18769548.

[Reaction sequence 5 (genes listed for only part of it)]
1. GTP => Formamidopyrimidine nucleoside triphosphate. GTP + H2O <=> Formamidopyrimidine nucleoside triphosphate (R00428, EC 3.5.4.16). Catalysed by GTP cyclohydrolase IA: 18767934.
2. Formamidopyrimidine nucleoside triphosphate => 2,5-Diaminopyrimidine nucleoside triphosphate. Formamidopyrimidine nucleoside triphosphate + H2O <=> 2,5-Diaminopyrimidine nucleoside triphosphate + Formate (R05046, EC 3.5.4.16). Catalysed by GTP cyclohydrolase IA: 18767934.
3. 2,5-Diaminopyrimidine nucleoside triphosphate <=> 2,5-Diamino-6-(5'-triphosphoryl-3',4'-trihydroxy-2'-oxopentyl)-amino-4-oxopyrimidine (R05048, EC 3.5.4.16). Catalysed by GTP cyclohydrolase IA: 18767934.
4. 2,5-Diamino-6-(5'-triphosphoryl-3',4'-trihydroxy-2'-oxopentyl)-amino-4-oxopyrimidine => 7,8-Dihydroneopterin 3'-triphosphate. 7,8-Dihydroneopterin 3'-triphosphate + H2O <=> 2,5-Diamino-6-(5'-triphosphoryl-3',4'-trihydroxy-2'-oxopentyl)-amino-4-oxopyrimidine (R04639, EC 3.5.4.16). Catalysed by GTP cyclohydrolase IA: 18767934.
5. 7,8-Dihydroneopterin 3'-triphosphate => Dihydroneopterin phosphate. Reaction R04638. No gene is listed for this step.
6. Dihydroneopterin phosphate => 7,8-Dihydroneopterin. Reaction R04621. No gene is listed for this step.
- Alternative to steps 5-6: 7,8-Dihydroneopterin 3'-triphosphate => 7,8-Dihydroneopterin. 7,8-Dihydroneopterin 3'-triphosphate + 3 H2O <=> 7,8-Dihydroneopterin + 3 Orthophosphate (R04620, EC 3.1.3.1). Catalysed by alkaline phosphatase D: 18776505.
7. 7,8-Dihydroneopterin => 6-(Hydroxymethyl)-7,8-dihydropterin. 7,8-Dihydroneopterin <=> Glycolaldehyde + 6-(Hydroxymethyl)-7,8-dihydropterin (R03504, EC 4.1.2.25). Catalysed by 7,8-dihydroneopterin aldolase/epimerase/oxygenase: 18769498.
8. 6-(Hydroxymethyl)-7,8-dihydropterin => 6-Hydroxymethyl-7,8-dihydropterin diphosphate. ATP + 6-(Hydroxymethyl)-7,8-dihydropterin <=> AMP + 6-Hydroxymethyl-7,8-dihydropterin diphosphate (R03503, EC 2.7.6.3). Catalysed by 2-amino-4-hydroxy-6-hydroxymethyldihydropteridine diphosphokinase / dihydropteroate synthase: 18789267.
9. From the product of step 7: 6-(Hydroxymethyl)-7,8-dihydropterin => Dihydropteroate. 6-(Hydroxymethyl)-7,8-dihydropterin + 4-Aminobenzoate <=> Dihydropteroate + H2O (R03066, EC 2.5.1.15). Catalysed by 2-amino-4-hydroxy-6-hydroxymethyldihydropteridine diphosphokinase / dihydropteroate synthase: 18789267.
10. From the product of step 8: 6-Hydroxymethyl-7,8-dihydropterin diphosphate => Dihydropteroate. 6-Hydroxymethyl-7,8-dihydropterin diphosphate + 4-Aminobenzoate <=> Diphosphate + Dihydropteroate (R03067, EC 2.5.1.15). Catalysed by 2-amino-4-hydroxy-6-hydroxymethyldihydropteridine diphosphokinase / dihydropteroate synthase: 18789267.
11. Dihydropteroate => Dihydrofolate. ATP + Dihydropteroate + L-Glutamate <=> ADP + Orthophosphate + Dihydrofolate (R02237, EC 6.3.2.12, 6.3.2.17). Catalysed by folylpolyglutamate synthase: 18782153, 18785368; dihydrofolate synthase: 18785518.
12. Dihydrofolate <=> Tetrahydrofolate. Tetrahydrofolate + NAD+ <=> Dihydrofolate + NADH + H+ (R00936, EC 1.5.1.3). Catalysed by dihydrofolate reductase / thymidylate synthase: 18768793. Alternatively: Tetrahydrofolate + NADP+ <=> Dihydrofolate + NADPH + H+ (R00939, EC 1.5.1.3). Catalysed by dihydrofolate reductase / thymidylate synthase: 18768793.

[Reaction sequence 6]
1. Phytyl diphosphate + Homogentisate => 2-Methyl-6-phytylquinol. Phytyl diphosphate + Homogentisate <=> 2-Methyl-6-phytylquinol + Diphosphate + CO2 (R07500, EC 2.5.1.115). Catalysed by homogentisate phytyltransferase / homogentisate geranylgeranyltransferase: 18788573, 18792275.
2. 2-Methyl-6-phytylquinol => 2,3-Dimethyl-5-phytylquinol. 2-Methyl-6-phytylquinol + S-Adenosyl-L-methionine <=> 2,3-Dimethyl-5-phytylquinol + S-Adenosyl-L-homocysteine (R07501, EC 2.1.1.295). Catalysed by MPBQ/MSBQ methyltransferase: 18767488, 18790101.
3. 2,3-Dimethyl-5-phytylquinol <=> gamma-Tocopherol (R07502, EC 5.5.1.24). Catalysed by tocopherol cyclase: 18791199.
4. gamma-Tocopherol => alpha-Tocopherol. S-Adenosyl-L-methionine + gamma-Tocopherol <=> S-Adenosyl-L-homocysteine + alpha-Tocopherol (R07236, EC 2.1.1.95). Catalysed by tocopherol O-methyltransferase: 18769165.
5. From the product of step 1: 2-Methyl-6-phytylquinol <=> delta-Tocopherol (R07503, EC 5.5.1.24). Catalysed by tocopherol cyclase: 18791199.
6. delta-Tocopherol => beta-Tocopherol. delta-Tocopherol + S-Adenosyl-L-methionine <=> beta-Tocopherol + S-Adenosyl-L-homocysteine (R07504, EC 2.1.1.95). Catalysed by tocopherol O-methyltransferase: 18769165.
7. From the substrate of step 1: Geranylgeranyl diphosphate + Homogentisate => 6-Geranylgeranyl-2-methylbenzene-1,4-diol. Geranylgeranyl diphosphate + Homogentisate <=> Diphosphate + 6-Geranylgeranyl-2-methylbenzene-1,4-diol + CO2 (R10708, EC 2.5.1.116). Catalysed by homogentisate phytyltransferase / homogentisate geranylgeranyltransferase: 18788573, 18792275.
8. 6-Geranylgeranyl-2-methylbenzene-1,4-diol => 6-Geranylgeranyl-2,3-dimethylbenzene-1,4-diol. S-Adenosyl-L-methionine + 6-Geranylgeranyl-2-methylbenzene-1,4-diol <=> S-Adenosyl-L-homocysteine + 6-Geranylgeranyl-2,3-dimethylbenzene-1,4-diol (R10710, EC 2.1.1.295). Catalysed by MPBQ/MSBQ methyltransferase: 18767488, 18790101.
9. 6-Geranylgeranyl-2,3-dimethylbenzene-1,4-diol => gamma-Tocotrienol. gamma-Tocotrienol <=> 6-Geranylgeranyl-2,3-dimethylbenzene-1,4-diol (R10624, EC 5.5.1.24). Catalysed by tocopherol cyclase: 18791199.
10. gamma-Tocotrienol => alpha-Tocotrienol. S-Adenosyl-L-methionine + gamma-Tocotrienol <=> S-Adenosyl-L-homocysteine + alpha-Tocotrienol (R10491, EC 2.1.1.95). Catalysed by tocopherol O-methyltransferase: 18769165.
11. From the product of step 7: 6-Geranylgeranyl-2-methylbenzene-1,4-diol => delta-Tocotrienol. delta-Tocotrienol <=> 6-Geranylgeranyl-2-methylbenzene-1,4-diol (R10623, EC 5.5.1.24). Catalysed by tocopherol cyclase: 18791199.
12. delta-Tocotrienol => beta-Tocotrienol. S-Adenosyl-L-methionine + delta-Tocotrienol <=> S-Adenosyl-L-homocysteine + beta-Tocotrienol (R10492, EC 2.1.1.95). Catalysed by tocopherol O-methyltransferase: 18769165.

[Reaction sequence 7]
1. UMP <=> UDP. ATP + UMP <=> ADP + UDP (R00158, EC 2.7.4.14, 2.7.4.22). Catalysed by uridylate kinase: 18772982; UMP-CMP kinase: 18768455, 18782219, 18787398.
2. UDP <=> UTP. ATP + UDP <=> ADP + UTP (R00156, EC 2.7.4.6). Catalysed by nucleoside-diphosphate kinase: 18776841, 18786972, 18793079.
3. UTP => CTP. ATP + UTP + Ammonia <=> ADP + Orthophosphate + CTP (R00571, EC 6.3.4.2). Catalysed by CTP synthase: 18768452, 18776465, 18780192, 18781190. Alternatively: ATP + UTP + L-Glutamine + H2O <=> ADP + Orthophosphate + CTP + L-Glutamate (R00573, EC 6.3.4.2). Catalysed by CTP synthase: 18768452, 18776465, 18780192, 18781190.
4. CTP <=> CDP. ATP + CDP <=> ADP + CTP (R00570, EC 2.7.4.6). Catalysed by nucleoside-diphosphate kinase: 18776841, 18786972, 18793079.

[Reaction sequence 8]
1. L-Aspartate => Iminoaspartate. L-Aspartate + Oxygen <=> Iminoaspartate + Hydrogen peroxide (R00481, EC 1.4.3.16). Catalysed by L-aspartate oxidase: 18783016.
2. Iminoaspartate => Quinolinate. Quinolinate + 2 H2O + Orthophosphate <=> Iminoaspartate + Glycerone phosphate (R04292, EC 2.5.1.72). Catalysed by quinolinate synthase: 18775689.
3. Quinolinate => Nicotinate D-ribonucleotide. Nicotinate D-ribonucleotide + Diphosphate + CO2 <=> Quinolinate + 5-Phospho-alpha-D-ribose 1-diphosphate (R03348, EC 2.4.2.19). Catalysed by nicotinate-nucleotide pyrophosphorylase (carboxylating): 18791869.
4. Nicotinate D-ribonucleotide => Deamino-NAD+. ATP + Nicotinate D-ribonucleotide <=> Diphosphate + Deamino-NAD+ (R03005, EC 2.7.7.1, 2.7.7.18). Catalysed by nicotinamide mononucleotide adenylyltransferase: 18778624, 18784451.
5. Deamino-NAD+ => NAD+. ATP + Deamino-NAD+ + L-Glutamine + H2O <=> AMP + Diphosphate + NAD+ + L-Glutamate (R00257, EC 6.3.5.1). Catalysed by NAD+ synthase (glutamine-hydrolysing): 18777896.

[Reaction sequence 9]
1. Pantothenate => D-4'-Phosphopantothenate. ATP + Pantothenate <=> ADP + D-4'-Phosphopantothenate (R03018, EC 2.7.1.33). Catalysed by type II pantothenate kinase: 18791286.
2. D-4'-Phosphopantothenate => (R)-4'-Phosphopantothenoyl-L-cysteine. ATP + D-4'-Phosphopantothenate + L-Cysteine <=> AMP + Diphosphate + (R)-4'-Phosphopantothenoyl-L-cysteine (R04230, EC 6.3.2.51). Catalysed by phosphopantothenate---cysteine ligase (ATP): 18791206.
3. (R)-4'-Phosphopantothenoyl-L-cysteine => Pantetheine 4'-phosphate. (R)-4'-Phosphopantothenoyl-L-cysteine <=> Pantetheine 4'-phosphate + CO2 (R03269, EC 4.1.1.36). Catalysed by phosphopantothenoylcysteine decarboxylase: 18770216, 18776097.
4. Pantetheine 4'-phosphate => Dephospho-CoA. ATP + Pantetheine 4'-phosphate <=> Diphosphate + Dephospho-CoA (R03035, EC 2.7.7.3). Catalysed by pantetheine-phosphate adenylyltransferase: 18771445.
5. Dephospho-CoA => CoA. ATP + Dephospho-CoA <=> ADP + CoA (R00130, EC 2.7.1.24). Catalysed by dephospho-CoA kinase: 18768736, 18773494.

[Reaction sequence 10]
1. Pimeloyl-[acyl-carrier protein] => 8-Amino-7-oxononanoate. Pimeloyl-[acyl-carrier protein] + L-Alanine <=> 8-Amino-7-oxononanoate + Acyl-carrier protein + CO2 (R10124, EC 2.3.1.47). Catalysed by 8-amino-7-oxononanoate synthase: 109947684, 18777786.
2. New starting compound: Pimeloyl-CoA => 8-Amino-7-oxononanoate. Pimeloyl-CoA + L-Alanine <=> 8-Amino-7-oxononanoate + CoA + CO2 (R03210, EC 2.3.1.47). Catalysed by 8-amino-7-oxononanoate synthase: 109947684, 18777786.
3. 8-Amino-7-oxononanoate => 7,8-Diaminononanoate. S-Adenosyl-L-methionine + 8-Amino-7-oxononanoate <=> S-Adenosyl-4-methylthio-2-oxobutanoate + 7,8-Diaminononanoate (R03231, EC 2.6.1.62). Catalysed by bifunctional dethiobiotin synthetase / spermidine---8-amino-7-oxononanoate transaminase: 18789985.
4. 7,8-Diaminononanoate => Dethiobiotin. ATP + 7,8-Diaminononanoate + CO2 <=> ADP + Orthophosphate + Dethiobiotin (R03182, EC 6.3.3.3). Catalysed by bifunctional dethiobiotin synthetase / spermidine---8-amino-7-oxononanoate transaminase: 18789985.
5. Dethiobiotin => Biotin. Dethiobiotin + Sulfur donor + 2 S-Adenosyl-L-methionine + 2 e- + 2 H+ <=> Biotin + 2 L-Methionine + 2 5'-Deoxyadenosine (R01078, EC 2.8.1.6). Catalysed by biotin synthase: 18790529.

[Reaction sequence 11]
1. GTP => (8S)-3',8-Cyclo-7,8-dihydroguanosine 5'-triphosphate. GTP + S-Adenosyl-L-methionine + Reduced acceptor <=> (8S)-3',8-Cyclo-7,8-dihydroguanosine 5'-triphosphate + 5'-Deoxyadenosine + L-Methionine + Acceptor (R09394, EC 4.1.99.22). Catalysed by GTP 3',8-cyclase: 18789367.
2. (8S)-3',8-Cyclo-7,8-dihydroguanosine 5'-triphosphate => Precursor Z. (8S)-3',8-Cyclo-7,8-dihydroguanosine 5'-triphosphate + H2O <=> Precursor Z + Diphosphate (R11372, EC 4.6.1.17). Catalysed by cyclic pyranopterin monophosphate synthase: 18784591.
3. Precursor Z => Molybdopterin. Precursor Z + 2 Thiocarboxy-[sulfur-carrier protein] <=> Molybdopterin + 2 Sulfur-carrier protein (R09395, EC 2.8.1.12). Catalysed by molybdopterin synthase catalytic subunit: 18778612.
4. Molybdopterin => Adenylated molybdopterin. ATP + Molybdopterin <=> Diphosphate + Adenylated molybdopterin (R09726, EC 2.7.7.75). Catalysed by gephyrin: 18775175.
5. Adenylated molybdopterin => Molybdoenzyme molybdenum cofactor. Adenylated molybdopterin + Molybdate <=> Molybdoenzyme molybdenum cofactor + AMP + H2O (R09735, EC 2.10.1.1). Catalysed by gephyrin: 18775175.

[Reaction sequence 12]
1. IMP => N6-(1,2-Dicarboxyethyl)-AMP. GTP + IMP + L-Aspartate <=> GDP + Orthophosphate + N6-(1,2-Dicarboxyethyl)-AMP (R01135, EC 6.3.4.4). Catalysed by adenylosuccinate synthase: 18768320, 18777760.
2. N6-(1,2-Dicarboxyethyl)-AMP => AMP. N6-(1,2-Dicarboxyethyl)-AMP <=> Fumarate + AMP (R01083, EC 4.3.2.2). Catalysed by adenylosuccinate lyase: 18770765.
3. AMP => ADP. ATP + AMP <=> 2 ADP (R00127, EC 2.7.4.3). Catalysed by adenylate kinase: 18771366, 18775078, 18777377, 18784281, 18785374, 18789250; adenylate kinase: 18766515, 18790322.
4. ADP => ATP. ATP + NDP <=> ADP + Nucleoside triphosphate (R00331, EC 2.7.4.6). Catalysed by nucleoside-diphosphate kinase: 18776841, 18786972, 18793079.

[Reaction sequence 13]
1. Octanoyl-[acp] => [Lipoyl-carrier protein E2]-N6-octanoyl-L-lysine. Octanoyl-[acp] + Lipoyl-carrier protein E2 <=> [Lipoyl-carrier protein E2]-N6-octanoyl-L-lysine + Acyl-carrier protein (R12427, EC 2.3.1.181). Catalysed by lipoyl(octanoyl) transferase: 18777546.
2. [Lipoyl-carrier protein E2]-N6-octanoyl-L-lysine => Enzyme N6-(dihydrolipoyl)lysine. [Lipoyl-carrier protein E2]-N6-octanoyl-L-lysine + [Fe-S] cluster scaffold protein carrying a [4Fe-4S]2+ cluster + 2 S-Adenosyl-L-methionine + 2 Reduced [2Fe-2S] ferredoxin + 8 H+ <=> Enzyme N6-(dihydrolipoyl)lysine + [Fe-S] cluster scaffold protein + 2 Hydrogen sulfide + 4 Fe2+ + 2 L-Methionine + 2 5'-Deoxyadenosine + 2 Oxidized [2Fe-2S] ferredoxin (R12423, EC 2.8.1.8). Catalysed by lipoyl synthase: 18783678, 18789052.
3. From the substrate of step 1: Octanoyl-[acp] => [Glycine cleavage system H]-N6-octanoyl-L-lysine. Octanoyl-[acp] + Glycine cleavage system H <=> [Glycine cleavage system H]-N6-octanoyl-L-lysine + Acyl-carrier protein (R12428, EC 2.3.1.181). Catalysed by lipoyl(octanoyl) transferase: 18777546; lipoyl(octanoyl) transferase 2: 18775208.
4. [Glycine cleavage system H]-N6-octanoyl-L-lysine => Dihydrolipoylprotein. [Glycine cleavage system H]-N6-octanoyl-L-lysine + [Fe-S] cluster scaffold protein carrying a [4Fe-4S]2+ cluster + 2 S-Adenosyl-L-methionine + 2 Reduced [2Fe-2S] ferredoxin + 8 H+ <=> Dihydrolipoylprotein + [Fe-S] cluster scaffold protein + 2 Hydrogen sulfide + 4 Fe2+ + 2 L-Methionine + 2 5'-Deoxyadenosine + 2 Oxidized [2Fe-2S] ferredoxin (R12424, EC 2.8.1.8). Catalysed by lipoyl synthase: 18783678, 18789052.

Name of this pathway: Biosynthesis of cofactors - Prunus persica (peach)
KEGG pathway pper01240
Class: Pathway map
